2702.488 (emmamglass/bacterialvaginosis_interactions): genome-scale metabolic model of Gardnerella vaginalis
File 2702.488.sbml in the GitHub repository emmamglass/bacterialvaginosis_interactions.

The model has 760 reactions, 837 metabolites and 417 genes. Metabolites by compartment: cytosol 767, extracellular 70.
The model file names no subsystems; reactions are grouped by the subsystem or pathway that their identifiers have in BiGG, VMH, KEGG or MetaCyc, so a group may be only a fragment of its pathway.

Subsystems (reactions, genes):
- Reactions with no subsystem: 95, 46
- Exchange and demand reactions: 71, 0
- Transport: 63, 0
- Purine metabolism: 55, 52
- Fatty acid biosynthesis: 33, 6
- Pyrimidine metabolism: 29, 32
- Metabolism of xenobiotics by cytochrome P450: 20, 2
- Glycolysis / Gluconeogenesis: 18, 29
- Cysteine and methionine metabolism: 15, 21
- One carbon pool by folate: 14, 9
- Galactose metabolism: 14, 16
- Pentose phosphate pathway: 14, 21
- Phenylalanine, tyrosine and tryptophan biosynthesis: 14, 12
- Arginine and proline metabolism: 13, 13
- Glycine, serine and threonine metabolism: 12, 12
- Amino sugar and nucleotide sugar metabolism: 12, 13
- Pantothenate and CoA biosynthesis: 11, 7
- Nicotinate and nicotinamide metabolism: 10, 12
- Alanine, aspartate and glutamate metabolism: 9, 14
- Terpenoid backbone biosynthesis: 9, 6
- Porphyrin and chlorophyll metabolism: 9, 10
- Thiamine metabolism: 8, 7
- Peptidoglycan biosynthesis: 8, 6
- Folate biosynthesis: 8, 5
- Fructose and mannose metabolism: 8, 8
- Starch and sucrose metabolism: 8, 15
- Pentose and glucuronate interconversions: 8, 9
- Glycerolipid metabolism: 7, 8
- Sphingolipid metabolism: 7, 8
- Ubiquinone and other terpenoid-quinone biosynthesis: 7, 5
- Glycerophospholipid metabolism: 7, 6
- Streptomycin biosynthesis: 6, 10
- Phenylalanine metabolism: 6, 9
- Drug metabolism - other enzymes: 6, 5
- Propanoate metabolism: 5, 6
- Tyrosine metabolism: 5, 5
- Valine, leucine and isoleucine degradation: 4, 3
- Aminobenzoate degradation: 4, 4
- Selenocompound metabolism: 4, 11
- Riboflavin metabolism: 4, 3
- Drug metabolism - cytochrome P450: 4, 2
- Pyruvate metabolism: 4, 4
- Vitamin B6 metabolism: 3, 2
- D-Glutamine and D-glutamate metabolism: 3, 4
- Lysine biosynthesis: 3, 6
- Glyoxylate and dicarboxylate metabolism: 3, 4
- Taurine and hypotaurine metabolism: 3, 2
- Valine, leucine and isoleucine biosynthesis: 3, 3
- Nitrogen metabolism: 3, 6
- Carbon fixation in photosynthetic organisms: 3, 4
- Chloroalkane and chloroalkene degradation: 3, 4
- Aminoacyl-tRNA biosynthesis: 2, 4
- Inositol phosphate metabolism: 2, 1
- molybdenum cofactor biosynthesis: 2, 3
- Tryptophan metabolism: 2, 2
- Citrate cycle (TCA cycle): 2, 3
- D-Alanine metabolism: 2, 4
- Glutathione metabolism: 2, 1
- Biotin metabolism: 2, 2
- Histidine metabolism: 2, 2
- Methane metabolism: 2, 2
- Butanoate metabolism: 2, 2
- Naphthalene degradation: 2, 2
- Fatty Acid Degradation: 2, 3
- Cyanoamino acid metabolism: 2, 1
- pyoverdine I biosynthesis: 2, 0
- hypotaurine degradation: 2, 0
- Carotenoid biosynthesis: 2, 0
- lactose degradation II: 1, 4
- Glycosphingolipid biosynthesis - ganglio series: 1, 4
- superpathway of seleno-compound metabolism: 1, 2
- Limonene and pinene degradation: 1, 1
- Caprolactam degradation: 1, 1
- Synthesis and degradation of ketone bodies: 1, 1
- Styrene degradation: 1, 1
- Steroid hormone biosynthesis: 1, 1
- Butirosin and neomycin biosynthesis: 1, 2
- Chlorocyclohexane and chlorobenzene degradation: 1, 1
- ribose phosphorylation: 1, 1
- Sulfur metabolism: 1, 1
- cyanate degradation: 1, 1
- phenazine-1-carboxylate biosynthesis: 1, 1
- Retinol metabolism: 1, 1
- Fatty acid elongation: 1, 1
- S-methyl-5'-thioadenosine degradation III: 1, 1
- Ascorbate and aldarate metabolism: 1, 1
- enterobacterial common antigen biosynthesis: 1, 1
- Phenylpropanoid biosynthesis: 1, 1
- Biosynthesis of ansamycins: 1, 2
- base-degraded thiamine salvage: 1, 1
- assimilatory sulfate reduction II: 1, 0
- superpathway of phospholipid biosynthesis I (bacteria): 1, 0
- beta-Alanine metabolism: 1, 0
- L-methionine biosynthesis IV (archaea): 1, 0
- indole-3-acetate degradation: 1, 0
- ajugose biosynthesis I (galactinol-dependent): 1, 0
- poly(ribitol phosphate) wall teichoic acid biosynthesis I (B. subtilis): 1, 0
- hydrogen production I: 1, 0
- iron reduction and absorption: 1, 0

Biomass reaction Biomass Reaction: 0.4 Protein biosynthesis + 0.15 RNA transcription + 0.05 DNA replication + 0.05 Lipid + 0.2 Cell Wall polymer + 0.2 Cofactor Pool + 20 H2O + 20 ATP => Biomass + 20 ADP + 20 Phosphate